Cardiolipin Biosynthesis CL(14:0/a-17:0/18:0/22:0) (PW204412)

Organism: Homo sapiens
Category: Metabolic

Summary:
Cardiolipin (CL) is an important component of the inner mitochondrial membrane where it constitutes about 20% of the total lipid composition. It is essential for the optimal function of numerous enzymes that are involved in mitochondrial energy metabolism (Wikipedia). Cardiolipin biosynthesis occurs mainly in the mitochondria, but there also exists an alternative synthesis route for CDP-diacylglycerol that takes place in the endoplasmic reticulum. This second route may supplement this pathway. All membrane-localized enzymes are coloured dark green in the image. First, dihydroxyacetone phosphate (or glycerone phosphate) from glycolysis is used by the cytosolic enzyme glycerol-3-phosphate dehydrogenase [NAD(+)] to synthesize sn-glycerol 3-phosphate. Second, the mitochondrial outer membrane enzyme glycerol-3-phosphate acyltransferase esterifies an acyl-group to the sn-1 position of sn-glycerol 3-phosphate to form 1-acyl-sn-glycerol 3-phosphate (lysophosphatidic acid or LPA). Third, the enzyme 1-acyl-sn-glycerol-3-phosphate acyltransferase converts LPA into phosphatidic acid (PA or 1,2-diacyl-sn-glycerol 3-phosphate) by esterifying an acyl-group to the sn-2 position of the glycerol backbone. PA is then transferred to the inner mitochondrial membrane to continue cardiolipin synthesis. Fourth, magnesium-dependent phosphatidate cytidylyltransferase catalyzes the conversion of PA into CDP-diacylglycerol. Fifth, CDP-diacylglycerol--glycerol-3-phosphate 3-phosphatidyltransferase synthesizes phosphatidylglycerophosphate (PGP). Sixth, phosphatidylglycerophosphatase and protein-tyrosine phosphatase dephosphorylates PGP to form phosphatidylglycerol (PG). Last, cardiolipin synthase catalyzes the synthesis of cardiolipin by transferring a phosphatidyl group from a second CDP-diacylglycerol to PG. It requires a divalent metal cation cofactor.

Proteins:
Glycerol-3-phosphate dehydrogenase [NAD(+)], cytoplasmic (GPD1, P21695); 1-Acyl-sn-glycerol-3-phosphate acyltransferase epsilon (AGPAT5, Q9NUQ2); Phosphatidate cytidylyltransferase 2 (CDS2, O95674); CDP-diacylglycerol--glycerol-3-phosphate 3-phosphatidyltransferase, mitochondrial (PGS1, Q32NB8); Phosphatidylglycerophosphatase and protein-tyrosine phosphatase 1 (PTPMT1, Q8WUK0); Cardiolipin synthase (CRLS1, Q9UJA2); Glycerol-3-phosphate acyltransferase

Genes in the diagram:
GPAM

Metabolites:
Anteisoheptadecanoyl-CoA; CDP-DG(18:0/22:0); Coenzyme A; Cytidine monophosphate; Cytidine triphosphate; Dihydroxyacetone phosphate; Glycerol 3-phosphate; Hydrogen Ion; LysoPA(14:0/0:0); NAD; NADH; PG(16:0/16:0); Phosphate; Pyrophosphate; Tetradecanoyl-CoA ; Water

Reactions among these elements:
1. Dihydroxyacetone phosphate + NADH => Glycerol 3-phosphate + NAD; catalyst: Glycerol-3-phosphate dehydrogenase [NAD(+)], cytoplasmic (GPD1)
2. Tetradecanoyl-CoA  + Glycerol 3-phosphate => Coenzyme A + LysoPA(14:0/0:0); catalyst: Glycerol-3-phosphate acyltransferase (GPAM), glycerol-3-phosphate acyltransferase

References:
PMID 16678169, PMID 21173190, PMID 22409430, PMID 16460752